One subsystem of AGORA2 Staphylococcus aureus subsp aureus 333, a genome-scale metabolic model of Staphylococcus aureus subsp aureus 333, version 2.01: 8 reactions and 8 genes.

reaction | equation | compartment | EC | gene rule | PMID
L-alanine dehydrogenase | L-alanine + H2O + NAD+ => H+ + NADH + Ammonium + Pyruvate | cytosol | 1.4.1.1 | 1221452.3.1486.peg or 1221452.3.1627.peg | -
Alanine Racemase | L-alanine <=> D-alanine | cytosol | 5.1.1.1 | 1221452.3.2488.peg | -
D-alanine--D-alanine ligase (EC 6.3.2.4) | 2 D-alanine + ATP => ADP + D-Alanyl-D-alanine + H+ + phosphate | cytosol | 6.3.2.4 | - | -
Argininosuccinate Lyase | N(omega)-(L-Arginino)succinate <=> L-arginine + Fumarate | cytosol | 4.3.2.1 | 1221452.3.2162_25.peg or 1221452.3.281_26.peg | -
Argininosuccinate Synthase | L-aspartate + ATP + L-citrulline => AMP + N(omega)-(L-Arginino)succinate + H+ + Diphosphate | cytosol | 6.3.4.5 | 1221452.3.282_23.peg | -
Asparagine Synthase (Glutamine-Hydrolysing) | L-aspartate + ATP + L-glutamine + H2O => AMP + L-asparagine + L-glutamate + H+ + Diphosphate | cytosol | 6.3.5.4 | - | -
L-Asparagine Amidohydrolase / Cyanoamino Acid Metabolism / Nitrogen Metabolism Ec:3.5.1.1 Ec:3.5.1.38 | L-asparagine + H2O => L-aspartate + Ammonium | cytosol | 3.5.1.38 | 1221452.3.1449_15.peg | -
Aspartate Transaminase | 2-Oxoglutarate + L-aspartate <=> L-glutamate + Oxaloacetate | cytosol | 2.6.1.1 | 1221452.3.2309.peg | -

Subsystem: Alanine and aspartate metabolism